lane122s000521_bin.2.p (franciscozorrilla/soil_auxo): Phosphate and sulfur
Organism: an organism or community that the file does not name
8 reactions and 2 genes.
The model file names no subsystems; reactions are grouped by the subsystem or pathway that their identifiers have in BiGG, VMH, KEGG or MetaCyc, so a group may be only a fragment of its pathway.

1. FMN dependent monooxygenase  ethanesulfonate
   Ethanesulfonate + Flavin mononucleotide reduced C17H21N4O9P + O2 -> Acetaldehyde + FMN C17H19N4O9P + H2O + H+ + Sulfite  (cytosol)
   Genes: NODE_4_length_347019_cov_11_498882_14

2. Sulfite reductase  NADPH2, EC 1.8.1.2
   3 H2O + Hydrogen sulfide + 3 NADP+ <-> 5 H+ + 3 NADPH + Sulfite  (cytosol)
   Genes: NODE_7_length_282703_cov_10_347594_59

3. FMN dependent monooxygenase  butanesulfonate
   Butanesulfonate + Flavin mononucleotide reduced C17H21N4O9P + O2 -> Butanal + FMN C17H19N4O9P + H2O + H+ + Sulfite  (cytosol)
   Genes: NODE_4_length_347019_cov_11_498882_14

4. FMN dependent monooxygenase  hexanesulfonate
   Flavin mononucleotide reduced C17H21N4O9P + Hexanesulfonate + O2 -> FMN C17H19N4O9P + H2O + H+ + Hexanal + Sulfite  (cytosol)
   Genes: NODE_4_length_347019_cov_11_498882_14

5. FMN dependent monooxygenase  taurine
   Flavin mononucleotide reduced C17H21N4O9P + O2 + Taurine -> Aminoacetaldehyde C2H5NO + FMN C17H19N4O9P + H2O + H+ + Sulfite  (cytosol)
   Genes: NODE_4_length_347019_cov_11_498882_14

6. FMN dependent monooxygenase  sulfoacetate
   Flavin mononucleotide reduced C17H21N4O9P + O2 + Sulfoacetate -> FMN C17H19N4O9P + Glyoxylate + H2O + H+ + Sulfite  (cytosol)
   Genes: NODE_4_length_347019_cov_11_498882_14

7. FMN dependent monooxygenase  isethionate
   Flavin mononucleotide reduced C17H21N4O9P + Isethionate + O2 -> FMN C17H19N4O9P + Glycolaldehyde + H2O + H+ + Sulfite  (cytosol)
   Genes: NODE_4_length_347019_cov_11_498882_14

8. FmnRD dependent monooxygenase  methanesulfonate
   Flavin mononucleotide reduced C17H21N4O9P + Methanesulfonate + O2 -> Formaldehyde + FMN C17H19N4O9P + H2O + H+ + Sulfite  (cytosol)
   Genes: NODE_4_length_347019_cov_11_498882_14

Genes: NODE_4_length_347019_cov_11_498882_14, NODE_7_length_282703_cov_10_347594_59